One subsystem of AGORA2 Streptococcus pneumoniae PCS125219, a genome-scale metabolic model of Streptococcus pneumoniae PCS125219, version 2.01: 141 reactions and 122 genes.

- 4-Aminobenzoate [extracellular space] + H+ [extracellular space] → 4-Aminobenzoate [cytosol] + H+ [cytosol]. 4-aminobenzoic acid transport via proton symport, no gene assigned.
- Acetaldehyde [extracellular space] ⇌ Acetaldehyde [cytosol]. Acetaldehyde Reversible Transport, no gene assigned. MetaNetX MNXR95212.
- N-acetyl-D-glucosamine [extracellular space] + H+ [extracellular space] → N-acetyl-D-glucosamine [cytosol] + H+ [cytosol]. N-acetylglucosamine transport via proton symport irreversible, no gene assigned.
- N-acetyl-D-glucosamine [extracellular space] + Phosphoenolpyruvate [cytosol] → N-acetyl-D-glucosamine 6-phosphate(2-) [cytosol] + Pyruvate [cytosol]. N-Acetyl-D-glucosamine transport via PEP:Pyr PTS (EC 2.7.1.69), encoded by unknown gene and PCS125219_RS13675 and PCS125219_RS05020 and PCS125219_RS05020. MetaNetX MNXR81468.
- N-acetylneuraminate [extracellular space] + ATP [cytosol] + H2O [cytosol] → N-acetylneuraminate [cytosol] + ADP [cytosol] + H+ [cytosol] + phosphate [cytosol]. N-acetylneuraminic acid uptake via ABC transporter, no gene assigned.
- Acetate [extracellular space] ⇌ Acetate [cytosol]. acetate transporter, no gene assigned.
- Adenine [extracellular space] + H+ [extracellular space] → Adenine [cytosol] + H+ [cytosol]. adenine transport in via proton symport, no gene assigned.
- L-alanyl-L-aspartate [extracellular space] + ATP [cytosol] + H2O [cytosol] → ADP [cytosol] + L-alanyl-L-aspartate [cytosol] + H+ [cytosol] + phosphate [cytosol]. L-alanyl-L-aspartate transport via ABC system, encoded by PCS125219_RS13160 or (PCS125219_RS13170 or PCS125219_RS10880) or PCS125219_RS13165 or (PCS125219_RS10750 or PCS125219_RS14570 or PCS125219_RS08890 or PCS125219_RS13600 or PCS125219_RS10890 or PCS125219_RS13180). MetaNetX MNXR66728.
- L-alanyl-L-glutamine [extracellular space] + ATP [cytosol] + H2O [cytosol] → ADP [cytosol] + L-alanyl-L-glutamine [cytosol] + H+ [cytosol] + phosphate [cytosol]. L-alanyl-L-glutamine transport via ABC system, encoded by PCS125219_RS13160 or (PCS125219_RS10880 or PCS125219_RS13170) or PCS125219_RS13165 or (PCS125219_RS13180 or PCS125219_RS10890 or PCS125219_RS13600 or PCS125219_RS10750 or PCS125219_RS14570 or PCS125219_RS08890). MetaNetX MNXR66733.
- L-alanyl-L-glutamate [extracellular space] + ATP [cytosol] + H2O [cytosol] → ADP [cytosol] + L-alanyl-L-glutamate [cytosol] + H+ [cytosol] + phosphate [cytosol]. L-alanyl-L-glutamate transport via ABC system, encoded by PCS125219_RS13160 or (PCS125219_RS10880 or PCS125219_RS13170) or PCS125219_RS13165 or (PCS125219_RS13180 or PCS125219_RS13600 or PCS125219_RS10890 or PCS125219_RS08890 or PCS125219_RS10750 or PCS125219_RS14570). MetaNetX MNXR27782.
- L-alanylglycine [extracellular space] + ATP [cytosol] + H2O [cytosol] → ADP [cytosol] + L-alanylglycine [cytosol] + H+ [cytosol] + phosphate [cytosol]. L-alanylglycine transport via ABC system, encoded by PCS125219_RS13160 or (PCS125219_RS13170 or PCS125219_RS10880) or PCS125219_RS13165 or (PCS125219_RS13180 or PCS125219_RS14570 or PCS125219_RS10750 or PCS125219_RS08890 or PCS125219_RS10890 or PCS125219_RS13600). MetaNetX MNXR66734.
- L-alanyl-L-histidine [extracellular space] + ATP [cytosol] + H2O [cytosol] → ADP [cytosol] + L-alanyl-L-histidine [cytosol] + H+ [cytosol] + phosphate [cytosol]. L-alanyl-L-histidine transport via ABC system, encoded by PCS125219_RS13160 or (PCS125219_RS13170 or PCS125219_RS10880) or PCS125219_RS13165 or (PCS125219_RS13600 or PCS125219_RS10890 or PCS125219_RS14570 or PCS125219_RS10750 or PCS125219_RS08890 or PCS125219_RS13180). MetaNetX MNXR66735.
- L-alanyl-L-leucine [extracellular space] + ATP [cytosol] + H2O [cytosol] → ADP [cytosol] + L-alanyl-L-leucine [cytosol] + H+ [cytosol] + phosphate [cytosol]. L-alanyl-L-leucine transport via ABC system, encoded by PCS125219_RS13160 or (PCS125219_RS10880 or PCS125219_RS13170) or PCS125219_RS13165 or (PCS125219_RS08890 or PCS125219_RS10750 or PCS125219_RS14570 or PCS125219_RS10890 or PCS125219_RS13600 or PCS125219_RS13180). MetaNetX MNXR66736.
- L-alanyl-L-threonine [extracellular space] + ATP [cytosol] + H2O [cytosol] → ADP [cytosol] + L-alanyl-L-threonine [cytosol] + H+ [cytosol] + phosphate [cytosol]. L-alanyl-L-threonine transport via ABC system, encoded by PCS125219_RS13160 or (PCS125219_RS13170 or PCS125219_RS10880) or PCS125219_RS13165 or (PCS125219_RS13180 or PCS125219_RS08890 or PCS125219_RS10750 or PCS125219_RS14570 or PCS125219_RS13600 or PCS125219_RS10890). MetaNetX MNXR79909.
- Arbutin [extracellular space] + Phosphoenolpyruvate [cytosol] → Arbutin 6-phosphate [cytosol] + Pyruvate [cytosol]. arbutin transport via PEP:Pyr PTS, encoded by PCS125219_RS05860 and PCS125219_RS13675 and unknown gene and PCS125219_RS05860 and PCS125219_RS05860. MetaNetX MNXR27756.
- L-arabinose [extracellular space] + ATP [cytosol] + H2O [cytosol] → ADP [cytosol] + L-arabinose [cytosol] + H+ [cytosol] + phosphate [cytosol]. L-arabinose transport via ABC system (EC 3.6.3.17), encoded by ((PCS125219_RS13195 or PCS125219_RS12610) and (PCS125219_RS12615 or PCS125219_RS09150 or PCS125219_RS13200) and (PCS125219_RS13205 or PCS125219_RS12620)) or PCS125219_RS13330. MetaNetX MNXR774.
- L-arginine [extracellular space] + ATP [cytosol] + H2O [cytosol] → ADP [cytosol] + L-arginine [cytosol] + H+ [cytosol] + phosphate [cytosol]. L-arginine transport via ABC system (EC 3.6.3.21), encoded by 1159084.3.1967_30.peg or 1159084.3.536_30.peg. MetaNetX MNXR785.
- L-arginine [extracellular space] + Ornithine [cytosol] ⇌ L-arginine [cytosol] + Ornithine [extracellular space]. Y+Lat2 Utilized Transport, encoded by 1159084.3.708.peg. MetaNetX MNXR30738.
- L-arginine [extracellular space] + H+ [extracellular space] → L-arginine [cytosol] + H+ [cytosol]. L arginine transport in via proton symport, no gene assigned. MetaNetX MNXR786.
- L-asparagine [extracellular space] + H+ [extracellular space] ⇌ L-asparagine [cytosol] + H+ [cytosol]. L-asparagine reversible transport via proton symport, no gene assigned. MetaNetX MNXR849.
- L-aspartate [extracellular space] + H+ [extracellular space] ⇌ L-aspartate [cytosol] + H+ [cytosol]. L-aspartate reversible transport via proton symport, no gene assigned. MetaNetX MNXR873.
- ATP [cytosol] + Biotin [extracellular space] + H2O [cytosol] → ADP [cytosol] + Biotin [cytosol] + H+ [cytosol] + phosphate [cytosol]. Biotin transport via ABC system, encoded by 1159084.3.769_16.peg. MetaNetX MNXR27598.
- calcium(2+) [extracellular space] + H+ [cytosol] → calcium(2+) [cytosol] + H+ [extracellular space]. Calcium transport via proton antiport, irreversible, no gene assigned. MetaNetX MNXR1036.
- ATP [cytosol] + Cadmium [cytosol] + H2O [cytosol] → ADP [cytosol] + Cadmium [extracellular space] + H+ [cytosol] + phosphate [cytosol]. cadmium transport out via ABC system (EC 3.6.3.3, 3.6.3.46), encoded by PCS125219_RS06370. MetaNetX MNXR19981.
- Cadmium [cytosol] + H+ [extracellular space] + potassium [extracellular space] ⇌ Cadmium [extracellular space] + H+ [cytosol] + potassium [cytosol]. cadmium transport out via antiport, reversible, encoded by PCS125219_RS13015. MetaNetX MNXR79902.
- potassium [extracellular space] ⇌ potassium [cytosol]. potassium transport via uniport reversible (facilitated diffusion), no gene assigned. MetaNetX MNXR3189.
- H+ [extracellular space] + potassium [cytosol] → H+ [cytosol] + potassium [extracellular space]. potassium proton antiporter irreversible, encoded by PCS125219_RS05495 or (PCS125219_RS08415 or PCS125219_RS05490).
- H+ [extracellular space] + potassium [extracellular space] + Zinc [cytosol] ⇌ H+ [cytosol] + potassium [cytosol] + Zinc [extracellular space]. Zinc transport out via antiport, encoded by PCS125219_RS13015. MetaNetX MNXR27629.
- ATP [cytosol] + H2O [cytosol] + Zinc [extracellular space] → ADP [cytosol] + H+ [cytosol] + phosphate [cytosol] + Zinc [cytosol]. zinc transport via ABC system (EC 3.6.3.5), encoded by PCS125219_RS10670 and unknown gene and PCS125219_RS10665. MetaNetX MNXR5385.
- cellobiose [extracellular space] + Phosphoenolpyruvate [cytosol] → 6-Phospho-beta-D-glucosyl-(1,4)-D-glucose [cytosol] + Pyruvate [cytosol]. cellobiose transport via PEPPyr PTS, encoded by ((PCS125219_RS04270 or PCS125219_RS07355 or PCS125219_RS04010 or PCS125219_RS12690) and (PCS125219_RS07345 or PCS125219_RS12685 or PCS125219_RS12710 or PCS125219_RS04020 or PCS125219_RS08450 or PCS125219_RS04280)) or (PCS125219_RS04015 or PCS125219_RS07350 or PCS125219_RS12695 or PCS125219_RS04260). MetaNetX MNXR66727.
- ATP [cytosol] + L-cysteinylglycine [extracellular space] + H2O [cytosol] → ADP [cytosol] + L-cysteinylglycine [cytosol] + H+ [cytosol] + phosphate [cytosol]. L-cysteinylglycine transport via ABC system, encoded by PCS125219_RS13160 or (PCS125219_RS13170 or PCS125219_RS10880) or PCS125219_RS13165 or (PCS125219_RS10890 or PCS125219_RS13600 or PCS125219_RS10750 or PCS125219_RS14570 or PCS125219_RS08890 or PCS125219_RS13180). MetaNetX MNXR1130.
- CO2 [extracellular space] ⇌ CO2 [cytosol]. CO2 Transporter via Diffusion, no gene assigned. MetaNetX MNXR96810.
- Co2+ [cytosol] ⇌ Co2+ [extracellular space]. cobalt transport in/out via permease (no H+), encoded by PCS125219_RS12475 or PCS125219_RS03725. MetaNetX MNXR82021.
- ATP [cytosol] + L-cysteine [extracellular space] + H2O [cytosol] → ADP [cytosol] + L-cysteine [cytosol] + H+ [cytosol] + phosphate [cytosol]. L-cysteine transport via ABC system (EC 3.6.3.21), encoded by 1159084.3.1785_19.peg or 1159084.3.838_20.peg or 1159084.3.96_19.peg. MetaNetX MNXR1366.
- meso-2,6-Diaminoheptanedioate [extracellular space] + ATP [cytosol] + H2O [cytosol] → meso-2,6-Diaminoheptanedioate [cytosol] + ADP [cytosol] + H+ [cytosol] + phosphate [cytosol]. M-diaminopimelic acid ABC transport, no gene assigned. MetaNetX MNXR1433.
- ATP [cytosol] + Gemcitabine [extracellular space] + H2O [cytosol] → ADP [cytosol] + Gemcitabine [cytosol] + H+ [cytosol] + phosphate [cytosol]. Gemcitabine (2,2-difluorodeoxycytidine) Purine nucleoside ABC transporter, encoded by 1159084.3.1988_22.peg or 1159084.3.1989_23.peg or 1159084.3.1990_24.peg or 1159084.3.1991_25.peg.
- 2,2-Difluorodeoxyuridine [cytosol] → 2,2-Difluorodeoxyuridine [extracellular space]. 2,2-Difluorodeoxyuridine export, encoded by 1159084.3.1988_22.peg or 1159084.3.1989_23.peg or 1159084.3.1990_24.peg or 1159084.3.1991_25.peg.
- Ethanol [extracellular space] + H+ [extracellular space] ⇌ Ethanol [cytosol] + H+ [cytosol]. ethanol reversible transport via proton symport, no gene assigned.
- ATP [cytosol] + Fe2+ [extracellular space] + H2O [cytosol] → ADP [cytosol] + Fe2+ [cytosol] + H+ [cytosol] + phosphate [cytosol]. iron (II) transport via ABC system, no gene assigned. MetaNetX MNXR2211.
- ATP [cytosol] + Fe3+ [extracellular space] + H2O [cytosol] → ADP [cytosol] + Fe3+ [cytosol] + H+ [cytosol] + phosphate [cytosol]. iron (III) transport via ABC system (EC 3.6.3.30), no gene assigned. MetaNetX MNXR2227.
- ATP [cytosol] + Folate [extracellular space] + H2O [cytosol] → ADP [cytosol] + Folate [cytosol] + H+ [cytosol] + phosphate [cytosol]. Folate transport via ECF transporter, no gene assigned.
- Formate [extracellular space] ⇌ Formate [cytosol]. formate transport via diffusion, no gene assigned.
- D-Fructose [extracellular space] + Phosphoenolpyruvate [cytosol] → D-Fructose 1-phosphate [cytosol] + Pyruvate [cytosol]. D-fructose transport via PEP:Pyr PTS, encoded by (PCS125219_RS05325 or PCS125219_RS10265) and (PCS125219_RS05325 or PCS125219_RS10265) and PCS125219_RS13675 and unknown gene and (PCS125219_RS05325 or PCS125219_RS10265). MetaNetX MNXR82881.
- D-Fructose [extracellular space] ⇌ D-Fructose [cytosol]. Transport of D-Fructose via Uniport, no gene assigned. MetaNetX MNXR99663.
- galactitol [extracellular space] + Phosphoenolpyruvate [cytosol] → Galactitol 1-phosphate [cytosol] + Pyruvate [cytosol]. Galactitol transport via PEP:Pyr PTS, encoded by unknown genes and PCS125219_RS13675. MetaNetX MNXR2532.
- ATP [cytosol] + D-Galactose [extracellular space] + H2O [cytosol] → ADP [cytosol] + D-Galactose [cytosol] + H+ [cytosol] + phosphate [cytosol]. D-galactose transport via ABC system (EC 3.6.3.17), no gene assigned. MetaNetX MNXR50923.
- D-Glucosamine [extracellular space] + Phosphoenolpyruvate [cytosol] → D-Glucosamine 6-phosphate [cytosol] + Pyruvate [cytosol]. D-glucosamine transport via PEP:Pyr PTS, encoded by unknown gene and PCS125219_RS13675. MetaNetX MNXR2545.
- glycolaldehyde [extracellular space] ⇌ glycolaldehyde [cytosol]. Glycoaldehydye reversible transport, no gene assigned. MetaNetX MNXR2566.
- D-glucuronate [extracellular space] + H+ [extracellular space] ⇌ D-glucuronate [cytosol] + H+ [cytosol]. glucuronate transport in via proton symport, no gene assigned. MetaNetX MNXR2684.
- ATP [cytosol] + D-glucose [extracellular space] + H2O [cytosol] → ADP [cytosol] + D-glucose [cytosol] + H+ [cytosol] + phosphate [cytosol]. D-glucose transport via ABC system (EC 3.6.3.17), encoded by ((PCS125219_RS13205 or PCS125219_RS12620) and (PCS125219_RS09150 or PCS125219_RS13200 or PCS125219_RS12615) and (PCS125219_RS12610 or PCS125219_RS13195)) or PCS125219_RS13330. MetaNetX MNXR93922.
- D-glucose [extracellular space] + Phosphoenolpyruvate [cytosol] → D-Glucose 6-phosphate [cytosol] + Pyruvate [cytosol]. D-glucose transport via PEP:Pyr PTS, encoded by (PCS125219_RS13675 and unknown genes or (PCS125219_RS11480 and PCS125219_RS11480). MetaNetX MNXR93928.
- L-glutamate [extracellular space] + H+ [extracellular space] ⇌ L-glutamate [cytosol] + H+ [cytosol]. L-glutamate transport via proton symport, reversible, no gene assigned. MetaNetX MNXR31615.
- ATP [cytosol] + Glycyl-L-asparagine [extracellular space] + H2O [cytosol] → ADP [cytosol] + Glycyl-L-asparagine [cytosol] + H+ [cytosol] + phosphate [cytosol]. Glycyl-L-asparagine transport via ABC system, encoded by PCS125219_RS13160 or (PCS125219_RS10880 or PCS125219_RS13170) or PCS125219_RS13165 or (PCS125219_RS13180 or PCS125219_RS10890 or PCS125219_RS13600 or PCS125219_RS10750 or PCS125219_RS14570 or PCS125219_RS08890). MetaNetX MNXR66738.
- ATP [cytosol] + Glycyl-L-aspartate [extracellular space] + H2O [cytosol] → ADP [cytosol] + Glycyl-L-aspartate [cytosol] + H+ [cytosol] + phosphate [cytosol]. Glycyl-L-aspartate transport via ABC system, encoded by PCS125219_RS13160 or (PCS125219_RS13170 or PCS125219_RS10880) or PCS125219_RS13165 or (PCS125219_RS14570 or PCS125219_RS10750 or PCS125219_RS08890 or PCS125219_RS10890 or PCS125219_RS13600 or PCS125219_RS13180). MetaNetX MNXR66732.
- ATP [cytosol] + glycine betaine [extracellular space] + H2O [cytosol] → ADP [cytosol] + glycine betaine [cytosol] + H+ [cytosol] + phosphate [cytosol]. Glycine betaine transport via ABC system, encoded by PCS125219_RS13035 or PCS125219_RS13030. MetaNetX MNXR2744.
- ATP [cytosol] + Gly-Cys [extracellular space] + H2O [cytosol] → ADP [cytosol] + Gly-Cys [cytosol] + H+ [cytosol] + phosphate [cytosol]. Gly-Cys ABC transporter, encoded by PCS125219_RS13160 or (PCS125219_RS13170 or PCS125219_RS10880) or PCS125219_RS13165 or (PCS125219_RS13180 or PCS125219_RS10890 or PCS125219_RS13600 or PCS125219_RS14570 or PCS125219_RS10750 or PCS125219_RS08890). MetaNetX MNXR29608.
- Glycerol [cytosol] ⇌ Glycerol [extracellular space]. Glycerol Transport via Channel, encoded by PCS125219_RS07885. MetaNetX MNXR100343.
- ATP [cytosol] + Glycyl-L-glutamine [extracellular space] + H2O [cytosol] → ADP [cytosol] + Glycyl-L-glutamine [cytosol] + H+ [cytosol] + phosphate [cytosol]. Glycyl-L-glutamine transport via ABC system, encoded by PCS125219_RS13160 or (PCS125219_RS10880 or PCS125219_RS13170) or PCS125219_RS13165 or (PCS125219_RS10750 or PCS125219_RS14570 or PCS125219_RS08890 or PCS125219_RS13600 or PCS125219_RS10890 or PCS125219_RS13180). MetaNetX MNXR66739.
- ATP [cytosol] + Glycyl-L-glutamate [extracellular space] + H2O [cytosol] → ADP [cytosol] + Glycyl-L-glutamate [cytosol] + H+ [cytosol] + phosphate [cytosol]. Glycyl-L-glutamate transport via ABC system, encoded by PCS125219_RS13160 or (PCS125219_RS10880 or PCS125219_RS13170) or PCS125219_RS13165 or (PCS125219_RS14570 or PCS125219_RS10750 or PCS125219_RS08890 or PCS125219_RS10890 or PCS125219_RS13600 or PCS125219_RS13180). MetaNetX MNXR66729.
- Glycylleucine [extracellular space] + H+ [extracellular space] → Glycylleucine [cytosol] + H+ [cytosol]. Transport of Glycylleucine by the Apical Pept1 Amino Acid Transporters, encoded by PCS125219_RS13160 or (PCS125219_RS10880 or PCS125219_RS13170) or PCS125219_RS13165 or (PCS125219_RS13180 or PCS125219_RS10750 or PCS125219_RS08890 or PCS125219_RS14570 or PCS125219_RS13600 or PCS125219_RS10890). MetaNetX MNXR100350.
- ATP [cytosol] + Glycyl-L-methionine [extracellular space] + H2O [cytosol] → ADP [cytosol] + Glycyl-L-methionine [cytosol] + H+ [cytosol] + phosphate [cytosol]. Glycyl-L-methionine transport via ABC system, encoded by PCS125219_RS13160 or (PCS125219_RS13170 or PCS125219_RS10880) or PCS125219_RS13165 or (PCS125219_RS13180 or PCS125219_RS10890 or PCS125219_RS13600 or PCS125219_RS08890 or PCS125219_RS10750 or PCS125219_RS14570). MetaNetX MNXR66730.
- ATP [cytosol] + Glycylphenylalanine [extracellular space] + H2O [cytosol] → ADP [cytosol] + Glycylphenylalanine [cytosol] + H+ [cytosol] + phosphate [cytosol]. Glycyl-L-phenylalanine transport via ABC system, encoded by PCS125219_RS13160 or (PCS125219_RS10880 or PCS125219_RS13170) or PCS125219_RS13165 or (PCS125219_RS13180 or PCS125219_RS10750 or PCS125219_RS14570 or PCS125219_RS08890 or PCS125219_RS13600 or PCS125219_RS10890). MetaNetX MNXR29610.
- ATP [cytosol] + Glycylproline [extracellular space] + H2O [cytosol] → ADP [cytosol] + Glycylproline [cytosol] + H+ [cytosol] + phosphate [cytosol]. Glycyl-L-proline transport via ABC system, encoded by PCS125219_RS13160 or (PCS125219_RS13170 or PCS125219_RS10880) or PCS125219_RS13165 or (PCS125219_RS14570 or PCS125219_RS10750 or PCS125219_RS08890 or PCS125219_RS13600 or PCS125219_RS10890 or PCS125219_RS13180). MetaNetX MNXR27780.
- ATP [cytosol] + Glycyl-L-tyrosine [extracellular space] + H2O [cytosol] → ADP [cytosol] + Glycyl-L-tyrosine [cytosol] + H+ [cytosol] + phosphate [cytosol]. Glycyl-L-tyrosine transport via ABC system, encoded by PCS125219_RS13160 or (PCS125219_RS13170 or PCS125219_RS10880) or PCS125219_RS13165 or (PCS125219_RS10890 or PCS125219_RS13600 or PCS125219_RS10750 or PCS125219_RS08890 or PCS125219_RS14570 or PCS125219_RS13180). MetaNetX MNXR29611.
- H2O [extracellular space] ⇌ H2O [cytosol]. H2O Transport via Diffusion, no gene assigned. MetaNetX MNXR98641.
- Hydrogen sulfide [extracellular space] ⇌ Hydrogen sulfide [cytosol]. h2s transport (diffusion), no gene assigned. MetaNetX MNXR31666.
- ATP [cytosol] + H2O [cytosol] + Protoheme [extracellular space] → ADP [cytosol] + H+ [cytosol] + Protoheme [cytosol] + phosphate [cytosol]. Heme transport via ABC system (EC 3.6.3.41), no gene assigned. MetaNetX MNXR76153.
- ATP [cytosol] + H2O [cytosol] + Hg2+ [cytosol] → ADP [cytosol] + H+ [cytosol] + Hg2+ [extracellular space] + phosphate [cytosol]. Mercury (Hg+2) ABC transporter, encoded by PCS125219_RS06370. MetaNetX MNXR2956.
- H+ [extracellular space] + L-histidine [extracellular space] ⇌ H+ [cytosol] + L-histidine [cytosol]. L-histidine reversible transport via proton symport, no gene assigned. MetaNetX MNXR2972.
- 4-Amino-5-hydroxymethyl-2-methylpyrimidine [extracellular space] + ATP [cytosol] + H2O [cytosol] → 4-Amino-5-hydroxymethyl-2-methylpyrimidine [cytosol] + ADP [cytosol] + H+ [cytosol] + phosphate [cytosol]. Hydroxymethylpyrimidine transport via ABC, encoded by 1159084.3.1448_26.peg or 1159084.3.1449_29.peg or 1159084.3.1450_28.peg.
- ATP [cytosol] + H2O [cytosol] + L-isoleucine [extracellular space] → ADP [cytosol] + H+ [cytosol] + L-isoleucine [cytosol] + phosphate [cytosol]. L-isoleucine transport via ABC system, encoded by 1159084.3.797_24.peg or 1159084.3.798_25.peg or 1159084.3.799_26.peg or 1159084.3.800_23.peg or 1159084.3.802_22.peg. MetaNetX MNXR3094.
- H+ [extracellular space] + L-isoleucine [extracellular space] ⇌ H+ [cytosol] + L-isoleucine [cytosol]. L-isoleucine reversible transport via proton symport, encoded by PCS125219_RS08025. MetaNetX MNXR3095.
- L-isoleucine [extracellular space] + Sodium [extracellular space] → L-isoleucine [cytosol] + Sodium [cytosol]. Transport of L-Isoleucine  via Sodium Symport, encoded by 1159084.3.1792_27.peg. MetaNetX MNXR100823.
- ATP [cytosol] + H2O [cytosol] + Chicory inulin [extracellular space] → ADP [cytosol] + H+ [cytosol] + Chicory inulin [cytosol] + phosphate [cytosol]. Inulin import through ABC transport system, no gene assigned.
- Lactose [extracellular space] + Phosphoenolpyruvate [cytosol] → Lactose 6-phosphate [cytosol] + Pyruvate [cytosol]. Lactose transport via PEP:Pyr PTS (EC 2.8.3.1), encoded by (PCS125219_RS13710 or PCS125219_RS08430) or (PCS125219_RS13715 or PCS125219_RS08440) or (PCS125219_RS08430 or PCS125219_RS13710). MetaNetX MNXR3198.
- ATP [cytosol] + H2O [cytosol] + L-leucine [extracellular space] → ADP [cytosol] + H+ [cytosol] + L-leucine [cytosol] + phosphate [cytosol]. L-leucine transport via ABC system, encoded by 1159084.3.797_24.peg or 1159084.3.798_25.peg or 1159084.3.799_26.peg or 1159084.3.800_23.peg or 1159084.3.802_22.peg. MetaNetX MNXR3222.
- H+ [extracellular space] + L-leucine [extracellular space] ⇌ H+ [cytosol] + L-leucine [cytosol]. L-leucine reversible transport via proton symport, encoded by PCS125219_RS08025. MetaNetX MNXR3223.
- L-leucine [extracellular space] + Sodium [extracellular space] → L-leucine [cytosol] + Sodium [cytosol]. Transport of L-Leucine via Sodium Symport, encoded by 1159084.3.1792_27.peg. MetaNetX MNXR101056.
- H+ [extracellular space] + L-lysine [extracellular space] ⇌ H+ [cytosol] + L-lysine [cytosol]. L-lysine reversible transport via proton symport, encoded by 1159084.3.537_23.peg. MetaNetX MNXR3355.
- H+ [extracellular space] + L-lactate [extracellular space] ⇌ H+ [cytosol] + L-lactate [cytosol]. L-Lactate Reversible Transport via Proton Symport, no gene assigned. MetaNetX MNXR101277.
- ATP [cytosol] + H2O [cytosol] + Maltohexaose [extracellular space] → ADP [cytosol] + H+ [cytosol] + Maltohexaose [cytosol] + phosphate [cytosol]. maltohexaose transport via ABC system, encoded by PCS125219_RS10075 or PCS125219_RS10070 or PCS125219_RS10080. MetaNetX MNXR55687.
- ATP [cytosol] + H2O [cytosol] + maltotriose [extracellular space] → ADP [cytosol] + H+ [cytosol] + maltotriose [cytosol] + phosphate [cytosol]. Maltotriose transport via ABC system (EC 3.6.3), encoded by unknown gene and PCS125219_RS10075 and PCS125219_RS10080 and PCS125219_RS10070. MetaNetX MNXR55689.
- ATP [cytosol] + H2O [cytosol] + Maltose [extracellular space] → ADP [cytosol] + H+ [cytosol] + Maltose [cytosol] + phosphate [cytosol]. maltose transport via ABC system (EC 3.6.3.19), encoded by ((PCS125219_RS13205 or PCS125219_RS12620) and (PCS125219_RS09150 or PCS125219_RS13200 or PCS125219_RS12615) and (PCS125219_RS13195 or PCS125219_RS12610)) or PCS125219_RS13330 or (PCS125219_RS10070 and PCS125219_RS10080 and PCS125219_RS10075). MetaNetX MNXR3403.
- Maltose [extracellular space] + Phosphoenolpyruvate [cytosol] → Maltose 6-phosphate [cytosol] + Pyruvate [cytosol]. maltose transport via PEP:Pyr PTS, encoded by PCS125219_RS11480 and unknown gene and PCS125219_RS13675 and PCS125219_RS11480. MetaNetX MNXR3404.
- ATP [cytosol] + H2O [cytosol] + mannotriose (beta-1,4) [extracellular space] → ADP [cytosol] + H+ [cytosol] + mannotriose (beta-1,4) [cytosol] + phosphate [cytosol]. mannotriose transport via ABC transporter, no gene assigned.
- D-Mannose [extracellular space] + Phosphoenolpyruvate [cytosol] → D-Mannose 6-phosphate [cytosol] + Pyruvate [cytosol]. D-mannose transport via PEP:Pyr PTS, encoded by (PCS125219_RS04170 or PCS125219_RS10620) or (PCS125219_RS04180 and unknown gene and PCS125219_RS13675 and (PCS125219_RS10625 or PCS125219_RS04175) and PCS125219_RS04180). MetaNetX MNXR3429.
- ATP [cytosol] + H2O [cytosol] + L-methionyl-L-alanine [extracellular space] → ADP [cytosol] + H+ [cytosol] + L-methionyl-L-alanine [cytosol] + phosphate [cytosol]. L-methionyl-L-alanine transport via ABC system, encoded by PCS125219_RS13160 or (PCS125219_RS10880 or PCS125219_RS13170) or PCS125219_RS13165 or (PCS125219_RS13180 or PCS125219_RS08890 or PCS125219_RS10750 or PCS125219_RS14570 or PCS125219_RS10890 or PCS125219_RS13600). MetaNetX MNXR79907.
- ATP [cytosol] + H2O [cytosol] + D-Methionine [extracellular space] → ADP [cytosol] + H+ [cytosol] + D-Methionine [cytosol] + phosphate [cytosol]. D-methionine transport via ABC system, encoded by PCS125219_RS03610 and unknown gene and PCS125219_RS03625. MetaNetX MNXR3489.
- ATP [cytosol] + H2O [cytosol] + L-Methionine Sulfoxide [extracellular space] → ADP [cytosol] + H+ [cytosol] + L-Methionine Sulfoxide [cytosol] + phosphate [cytosol]. L-methionine S-oxide transport via ABC system, encoded by PCS125219_RS03625 and unknown gene and PCS125219_RS03610. MetaNetX MNXR3496.
- ATP [cytosol] + H2O [cytosol] + L-methionine-R-sulfoxide [extracellular space] → ADP [cytosol] + H+ [cytosol] + L-methionine-R-sulfoxide [cytosol] + phosphate [cytosol]. L-methionine R-oxide transport via ABC system, encoded by PCS125219_RS03610 and unknown gene and PCS125219_RS03625. MetaNetX MNXR27805.
- ATP [cytosol] + H2O [cytosol] + L-methionine [extracellular space] → ADP [cytosol] + H+ [cytosol] + L-methionine [cytosol] + phosphate [cytosol]. L-methionine transport via ABC system, encoded by 1159084.3.100_24.peg or 1159084.3.1106_23.peg or 1159084.3.510_28.peg or 1159084.3.511_27.peg or 1159084.3.513_26.peg or 1159084.3.893_23.peg. MetaNetX MNXR3503.
- Menaquinone 7 [extracellular space] → Menaquinone 7 [cytosol]. Menaquinone secretion (menaquinone 7), no gene assigned. MetaNetX MNXR80882.
- D-Mannitol [extracellular space] + Phosphoenolpyruvate [cytosol] → D-Mannitol 1-phosphate [cytosol] + Pyruvate [cytosol]. mannitol transport via PEP:Pyr PTS, encoded by unknown genes and PCS125219_RS13675 and unknown genes. MetaNetX MNXR38088.
- ATP [cytosol] + H2O [cytosol] + Mn2+ [extracellular space] → ADP [cytosol] + H+ [cytosol] + Mn2+ [cytosol] + phosphate [cytosol]. manganese transport via ABC system (EC 3.6.3.35), encoded by PCS125219_RS05180 and unknown gene and PCS125219_RS05190 and PCS125219_RS05185. MetaNetX MNXR19986.
- ATP [cytosol] + H2O [cytosol] + Nicotinate [extracellular space] → ADP [cytosol] + H+ [cytosol] + Nicotinate [cytosol] + phosphate [cytosol]. Nicotinic acid transport in via ABC transporter, encoded by 1159084.3.1257.peg.
- H+ [extracellular space] + Sodium [cytosol] ⇌ H+ [cytosol] + Sodium [extracellular space]. Sodium Proton Antiporter (H:Na Is 1:1), encoded by PCS125219_RS04505 or (unknown gene and PCS125219_RS04505). MetaNetX MNXR101803.
- H+ [cytosol] + Nicotinamide [cytosol] ⇌ H+ [extracellular space] + Nicotinamide [extracellular space]. Nicotinamide transport by proton symport reversible, no gene assigned. MetaNetX MNXR29121.
- Ammonium [extracellular space] ⇌ Ammonium [cytosol]. Transport of Ammonium ion (EC 3.2.1.18), no gene assigned. MetaNetX MNXR82602.
- NMN [extracellular space] → NMN [cytosol]. NMN permease, encoded by 1159084.3.1079_8.peg. MetaNetX MNXR3830.
- O2 [extracellular space] → O2 [cytosol]. O2 transport in via diffusion, no gene assigned.
- ATP [cytosol] + H2O [cytosol] + Lead [cytosol] → ADP [cytosol] + H+ [cytosol] + Lead [extracellular space] + phosphate [cytosol]. Lead (Pb+2) ABC transporter, encoded by PCS125219_RS06370. MetaNetX MNXR94339.
- ATP [cytosol] + H2O [cytosol] + phosphate [extracellular space] → ADP [cytosol] + H+ [cytosol] + 2 phosphate [cytosol]. phosphate transport via ABC system (EC 3.6.3.27), encoded by (PCS125219_RS05685 or PCS125219_RS04745 or PCS125219_RS04740) and (PCS125219_RS05675 or PCS125219_RS04730) and (PCS125219_RS05680 or PCS125219_RS04735) and (PCS125219_RS05670 or PCS125219_RS04725). MetaNetX MNXR4293.
- 3 Sodium [extracellular space] + phosphate [extracellular space] → 3 Sodium [cytosol] + phosphate [cytosol]. PIt7ir, encoded by PCS125219_RS08345.
- ATP [cytosol] + H2O [cytosol] + (R)-Pantothenate [extracellular space] → ADP [cytosol] + H+ [cytosol] + phosphate [cytosol] + (R)-Pantothenate [cytosol]. Pantothenate transport via ECF transporter, encoded by 1159084.3.1256.peg.
- H+ [extracellular space] + (R)-Pantothenate [extracellular space] ⇌ H+ [cytosol] + (R)-Pantothenate [cytosol]. Pantothenate reversible transport via proton symport, no gene assigned. MetaNetX MNXR4363.
- ATP [cytosol] + H2O [cytosol] + L-proline [extracellular space] → ADP [cytosol] + H+ [cytosol] + phosphate [cytosol] + L-proline [cytosol]. L-proline transport via ABC system, encoded by PCS125219_RS13035 or PCS125219_RS13030. MetaNetX MNXR4453.
- ATP [cytosol] + H2O [cytosol] + Putrescine [extracellular space] → ADP [cytosol] + H+ [cytosol] + phosphate [cytosol] + Putrescine [cytosol]. Putrescine-ABC transport (EC 3.6.3.31), encoded by PCS125219_RS04780 and unknown gene and PCS125219_RS04795 and PCS125219_RS04785 and unknown gene and PCS125219_RS04790 and unknown gene. MetaNetX MNXR29076.
- ATP [cytosol] + H2O [cytosol] + Pyridoxine [extracellular space] → ADP [cytosol] + H+ [cytosol] + phosphate [cytosol] + Pyridoxine [cytosol]. Pyridoxine transport via ECF transporter, encoded by 1159084.3.485_18.peg.
- ATP [cytosol] + H2O [cytosol] + Ubiquinone-8 [extracellular space] → ADP [cytosol] + H+ [cytosol] + phosphate [cytosol] + Ubiquinone-8 [cytosol]. Ubiquinone-8 uptake via ABC transporter, no gene assigned.
- ATP [cytosol] + H2O [cytosol] + Raffinose [extracellular space] → ADP [cytosol] + H+ [cytosol] + phosphate [cytosol] + Raffinose [cytosol]. raffinose transport via ABC system (import), no gene assigned.
- H+ [extracellular space] + Riboflavin [extracellular space] ⇌ H+ [cytosol] + Riboflavin [cytosol]. riboflavin transport in via proton symport reversible, encoded by PCS125219_RS08380. MetaNetX MNXR4624.
- Phosphoenolpyruvate [cytosol] + Salicin [extracellular space] → Pyruvate [cytosol] + Salicin 6-phosphate [cytosol]. salicin transport via PEP:Pyr PTS, encoded by PCS125219_RS05860 and PCS125219_RS13675 and unknown gene and PCS125219_RS05860 and PCS125219_RS05860. MetaNetX MNXR55898.
- Phosphoenolpyruvate [cytosol] + D-glucitol [extracellular space] → Pyruvate [cytosol] + D-Sorbitol 6-phosphate [cytosol]. D sorbitol transport via PEPPyr PTS, encoded by PCS125219_RS13675 and unknown genes. MetaNetX MNXR4785.
- H+ [extracellular space] + sulfate [extracellular space] ⇌ H+ [cytosol] + sulfate [cytosol]. sulfate transport in via proton symport, no gene assigned. MetaNetX MNXR4870.
- ATP [cytosol] + H2O [cytosol] + Spermidine [extracellular space] → ADP [cytosol] + H+ [cytosol] + phosphate [cytosol] + Spermidine [cytosol]. spermidine transport via ABC system (EC 3.6.3.31), encoded by PCS125219_RS04780 and PCS125219_RS04785 and unknown gene and PCS125219_RS04795 and unknown gene and PCS125219_RS04790 and unknown gene. MetaNetX MNXR29075.
- ATP [cytosol] + H2O [cytosol] + Stachyose [extracellular space] → ADP [cytosol] + H+ [cytosol] + phosphate [cytosol] + Stachyose [cytosol]. stachyose transport via ABC system (import), no gene assigned.
- Succinate [cytosol] ⇌ Succinate [extracellular space]. Succinate transport via diffusion, no gene assigned.
- Phosphoenolpyruvate [cytosol] + Sucrose [extracellular space] → Pyruvate [cytosol] + Sucrose 6-phosphate [cytosol]. sucrose transport via PEP:Pyr PTS (EC 2.7.1.69), encoded by PCS125219_RS09315 and PCS125219_RS09315 and unknown gene and PCS125219_RS13675. MetaNetX MNXR4963.
- ATP [cytosol] + H2O [cytosol] + Thiamin [extracellular space] → ADP [cytosol] + H+ [cytosol] + phosphate [cytosol] + Thiamin [cytosol]. thiamine transport via ABC system, encoded by 1159084.3.56_44.peg or 1159084.3.57_43.peg or 1159084.3.58_25.peg. MetaNetX MNXR5051.
- H+ [extracellular space] + L-threonine [extracellular space] ⇌ H+ [cytosol] + L-threonine [cytosol]. L-threonine reversible transport via proton symport, no gene assigned. MetaNetX MNXR5067.
- H+ [extracellular space] + Trimethylamine N-oxide [extracellular space] ⇌ H+ [cytosol] + Trimethylamine N-oxide [cytosol]. Trimethylamine N-oxide transport via proton symport, reversible, no gene assigned.
- H+ [extracellular space] + trimethylamine [extracellular space] ⇌ H+ [cytosol] + trimethylamine [cytosol]. Trimethylamine transport via proton symport, reversible, no gene assigned.
- Phosphoenolpyruvate [cytosol] + Trehalose [extracellular space] → Pyruvate [cytosol] + alpha,alpha-Trehalose 6-phosphate [cytosol]. trehalose transport via PEP:Pyr PTS (EC 2.7.1.69), encoded by PCS125219_RS13135 and PCS125219_RS13675 and unknown gene and PCS125219_RS13135. MetaNetX MNXR5126.
- H+ [extracellular space] + uracil [extracellular space] → H+ [cytosol] + uracil [cytosol]. uracil transport in via proton symport, encoded by PCS125219_RS06485.
- ATP [cytosol] + H2O [cytosol] + L-valine [extracellular space] → ADP [cytosol] + H+ [cytosol] + phosphate [cytosol] + L-valine [cytosol]. L-valine transport via ABC system, encoded by 1159084.3.797_24.peg or 1159084.3.798_25.peg or 1159084.3.799_26.peg or 1159084.3.800_23.peg or 1159084.3.802_22.peg. MetaNetX MNXR5322.
- H+ [extracellular space] + L-valine [extracellular space] ⇌ H+ [cytosol] + L-valine [cytosol]. L-valine reversible transport via proton symport, encoded by PCS125219_RS08025. MetaNetX MNXR5323.
- Sodium [extracellular space] + L-valine [extracellular space] → Sodium [cytosol] + L-valine [cytosol]. L-Valine Transport in via Sodium Symport, encoded by 1159084.3.1792_27.peg. MetaNetX MNXR105189.
- H+ [extracellular space] + Xanthine [extracellular space] → H+ [cytosol] + Xanthine [cytosol]. xanthine transport in via proton symport, encoded by 1159084.3.1067.peg.
- ATP [cytosol] + H2O [cytosol] + aldehydo-D-xylose [extracellular space] → ADP [cytosol] + H+ [cytosol] + phosphate [cytosol] + aldehydo-D-xylose [cytosol]. D-xylose transport via ABC system, no gene assigned. MetaNetX MNXR79874.
- formaldehyde [extracellular space] ⇌ formaldehyde [cytosol]. Free Diffusion, no gene assigned. MetaNetX MNXR99238.
- Chloride [extracellular space] ⇌ Chloride [cytosol]. Major Facilitator(MFS) TCDB:2.A.1.14.6, no gene assigned. MetaNetX MNXR1218.
- 7-Aminoclonazepam [extracellular space] ⇌ 7-Aminoclonazepam [cytosol]. 7-Aminoclonazepam transport, reversible, hypothetical reaction, no gene assigned.
- 7-Amino Nitrozepam [extracellular space] ⇌ 7-Amino Nitrozepam [cytosol]. 7-Amino Nitrozepam transport, reversible, hypothetical reaction, no gene assigned.
- Chloramphenicol [extracellular space] ⇌ Chloramphenicol [cytosol]. Chloramphenicol transport, reversible, hypothetical reaction, no gene assigned.
- Clonazepam [extracellular space] ⇌ Clonazepam [cytosol]. Clonazepam transport, reversible, hypothetical reaction, no gene assigned.
- Nitrosochloramphenicol [extracellular space] ⇌ Nitrosochloramphenicol [cytosol]. Nitrosochloramphenicol transport, reversible, hypothetical reaction, no gene assigned.
- Nitrazepam, Benzalin, Neozepam [extracellular space] ⇌ Nitrazepam, Benzalin, Neozepam [cytosol]. Nitrazepam transport, reversible, hypothetical reaction, no gene assigned.
- ATP [cytosol] + Cu2+ [extracellular space] + H2O [cytosol] → ADP [cytosol] + Cu2+ [cytosol] + H+ [cytosol] + phosphate [cytosol]. Copper transport via ABC system (EC 3.6.3.4), encoded by PCS125219_RS06370. MetaNetX MNXR19990.
- ATP [cytosol] + Cu2+ [cytosol] + H2O [cytosol] → ADP [cytosol] + Cu2+ [extracellular space] + H+ [cytosol] + phosphate [cytosol]. Copper export via ATPase (EC 3.6.3, 3.6.3.4), encoded by PCS125219_RS06370. MetaNetX MNXR19990.
- ATP [cytosol] + H2O [cytosol] + magnesium [extracellular space] → ADP [cytosol] + H+ [cytosol] + magnesium [cytosol] + phosphate [cytosol]. magnesium transport via ABC system (EC 3.6.3.2), no gene assigned. MetaNetX MNXR3513.
- magnesium [cytosol] ⇌ magnesium [extracellular space]. magnesium transport in/out via permease (no H+), encoded by PCS125219_RS03725 or PCS125219_RS12475. MetaNetX MNXR3516.

Subsystem: Transport, extracellular